One subsystem of Path2Models BMID000000141827, a genome-scale metabolic model of Hydrogenobaculum sp. 3684: 5 reactions and 3 genes.
The model assigns no subsystems; reactions are grouped by the KEGG pathway of their KEGG reaction, so a group may be only a fragment of its pathway. Arrows are two-way because the pipeline did not curate directions.

reaction | equation | compartment | EC | gene rule | PMID
D-glyceraldehyde-3-phosphate aldose-ketose-isomerase | D-glyceraldehyde 3-phosphate <=> 3-hydroxy-2-oxopropyl phosphate | intracellular | 5.3.1.1 | hyd:Hyd3684_1335 | 9847135
1D-myo-inositol-3-phosphate lyase (isomerizing) | D-glucopyranose 6-phosphate <=> 1D-myo-inositol 3-phosphate | intracellular | 5.5.1.4 | hyd:Hyd3684_0676 | 9847135
1D-myo-Inositol 3-phosphate phosphohydrolase | 1D-myo-inositol 3-phosphate + H2O <=> myo-inositol + phosphate | intracellular | 3.1.3.25 | hyd:Hyd3684_1026 | 9847135
1D-myo-Inositol 4-phosphate phosphohydrolase | 1D-myo-inositol 4-phosphate + H2O <=> myo-inositol + phosphate | intracellular | 3.1.3.25 | hyd:Hyd3684_1026 | 9847135
1D-myo-Inositol 1-phosphate phosphohydrolase | D-myo-inositol 1-phosphate + H2O <=> myo-inositol + phosphate | intracellular | 3.1.3.25 | hyd:Hyd3684_1026 | 9847135

Subsystem: Inositol phosphate metabolism